Path2Models BMID000000142147: One carbon pool by folate
Organism: Mycoplasma bovis HB0801
8 reactions and 4 genes.
The model assigns no subsystems; reactions are grouped by the KEGG pathway of their KEGG reaction, so a group may be only a fragment of its pathway. Arrows are two-way because the pipeline did not curate directions.

reaction | equation | compartment | EC | gene rule | PMID
5,10-Methylenetetrahydrofolate:glycine hydroxymethyltransferase | (6R)-5,10-methylenetetrahydrofolate + H2O + glycine <-> L-serine + (6S)-5,6,7,8-tetrahydrofolate | intracellular | 2.1.2.1 | Mbov_0077 | -
10-Formyltetrahydrofolate:L-methionyl-tRNA N-formyltransferase | (6S)-5,6,7,8-tetrahydrofolate + N-formylmethionyl-tRNA(fMet) <-> 10-formyltetrahydrofolate(2-) + Met-tRNA(Met) | intracellular | 2.1.2.9 | Mbov_0713 | -
5,10-Methenyltetrahydrofolate 5-hydrolase (decyclizing) | H2O + (6R)-5,10-methenyltetrahydrofolate <-> H(+) + 10-formyltetrahydrofolate(2-) | intracellular | 3.5.4.9, 6.3.4.3 | Mbov_0149 | -
5,10-Methylenetetrahydrofolate:D-alanine 2-hydroxymethyltransferase | D-alanine zwitterion + (6R)-5,10-methylenetetrahydrofolate + H2O <-> 2-methylserine zwitterion + (6S)-5,6,7,8-tetrahydrofolate | intracellular | 2.1.2.7 | Mbov_0077 | -
S-aminomethyldihydrolipoylprotein:(6S)-tetrahydrofolate aminomethyltransferase (ammonia-forming) | NH4(+) + dihydrolipoylprotein + (6R)-5,10-methylenetetrahydrofolate <-> (6S)-5,6,7,8-tetrahydrofolate + S(8)-aminomethyldihydrolipoylprotein | intracellular | 2.1.2.10 | Mbov_0077 | -
5,10-methylenetetrahydrofolate:NADP+ oxidoreductase | (6R)-5,10-methylenetetrahydrofolate + NADP(+) <-> (6R)-5,10-methenyltetrahydrofolate + NADPH | intracellular | 1.5.1.5 | Mbov_0149 | -
5-Formyltetrahydrofolate cyclo-ligase (ADP-forming) | H(+) + ATP + 5-Formyltetrahydrofolate <-> H(+) + (6R)-5,10-methenyltetrahydrofolate + ADP + phosphate | intracellular | 6.3.3.2 | Mbov_0657 | -
5,10-methylenetetrahydrofolate:NAD+ oxidoreductase | (6R)-5,10-methylenetetrahydrofolate + NAD(+) <-> NADH(2-) + (6R)-5,10-methenyltetrahydrofolate | intracellular | 1.5.1.15, 1.5.1.5 | Mbov_0149 | -

Genes: Mbov_0077, Mbov_0149, Mbov_0657, Mbov_0713